output_orthofinder_from_IAI1 (PaulineGHG/aucomana): Calvin-Benson-Bassham cycle
Organism: an organism or community that the file does not name
11 reactions and 12 genes.

1. fructose-bisphosphate aldolase, class II (F16ALDOLASE-RXN)
   β-D-fructose 1,6-bisphosphate ⇌ glycerone phosphate + D-glyceraldehyde 3-phosphate  (cytosol)
   Genes: (EcHS_A3083) or (EcHS_A2233)

2. fructose-bisphosphate aldolase, class II (SEDOBISALDOL-RXN)
   D-sedoheptulose 1,7-bisphosphate ⇌ glycerone phosphate + D-erythrose 4-phosphate  (cytosol)
   Genes: (EcHS_A3083) or (EcHS_A2233)

3. triosephosphate isomerase (TRIOSEPISOMERIZATION-RXN)
   D-glyceraldehyde 3-phosphate ⇌ glycerone phosphate  (cytosol)
   Genes: EcHS_A4150

4. transketolase 2, thiamin-binding (2TRANSKETO-RXN)
   D-erythrose 4-phosphate + D-xylulose 5-phosphate ⇌ β-D-fructofuranose 6-phosphate + D-glyceraldehyde 3-phosphate  (cytosol)
   Genes: (EcHS_A2594) or (EcHS_A3093)

5. transketolase 2, thiamin-binding (1TRANSKETO-RXN)
   D-sedoheptulose 7-phosphate + D-glyceraldehyde 3-phosphate ⇌ D-ribose 5-phosphate + D-xylulose 5-phosphate  (cytosol)
   Genes: (EcHS_A2594) or (EcHS_A3093)

6. ribose 5-phosphate isomerase, constitutive (RIB5PISOM-RXN)
   D-ribose 5-phosphate ⇌ D-ribulose 5-phosphate  (cytosol)
   Genes: EcHS_A3072

7. phosphoribulokinase (PHOSPHORIBULOKINASE-RXN)
   D-ribulose 5-phosphate + ATP ⇌ H+ + D-ribulose-1,5-bisphosphate + ADP  (cytosol)
   Genes: EcHS_A3552

8. D-ribulose-5-phosphate 3-epimerase (RIBULP3EPIM-RXN)
   D-ribulose 5-phosphate ⇌ D-xylulose 5-phosphate  (cytosol)
   Genes: EcHS_A3582

9. fructose 1,6-bisphosphatase II (F16BDEPHOS-RXN)
   β-D-fructose 1,6-bisphosphate + H2O → phosphate + β-D-fructofuranose 6-phosphate  (cytosol)
   Genes: (EcHS_A4156) or (EcHS_A4485)

10. phosphoglycerate kinase (PHOSGLYPHOS-RXN)
   3-phospho-D-glycerate + ATP ⇌ 3-phospho-D-glyceroyl phosphate + ADP  (cytosol)
   Genes: EcHS_A3084

11. glyceraldehyde-3-phosphate dehydrogenase A (1.2.1.13-RXN)
   3-phospho-D-glyceroyl phosphate + NADPH + H+ → NADP+ + D-glyceraldehyde 3-phosphate + phosphate  (cytosol)
   Genes: EcHS_A1864

Genes: EcHS_A1864, EcHS_A2594, EcHS_A3093, EcHS_A3083, EcHS_A2233, EcHS_A4156, EcHS_A4485, EcHS_A3084, EcHS_A3552, EcHS_A3072, EcHS_A3582, EcHS_A4150